Pathway: Pentose and glucuronate interconversions - Ruegeria sp. TM1040
KEGG pathway sit00040
Organism: Ruegeria sp. TM1040 (Prokaryotes > Bacteria > Alphaproteobacteria > Ruegeria)
Projected from a reference pathway through KEGG orthologs, so not all of it need apply to this organism.
Class: Metabolism > Carbohydrate metabolism

[Glucuronate degradation, glucuronate => pyruvate + glyceraldehyde-3P (module M00061, complete in this genome)]
Step 1: D-Glucuronate <=> D-Fructuronate (R01482, EC 5.3.1.12). Catalysed by glucuronate isomerase: TM1040_3865.
Step 2: D-Fructuronate <=> D-Mannonate. D-Mannonate + NAD+ <=> D-Fructuronate + NADH + H+ (R02454, EC 1.1.1.57). Catalysed by fructuronate reductase: TM1040_3866.
Step 3: D-Mannonate <=> 2-Dehydro-3-deoxy-D-gluconate. D-Mannonate <=> 2-Dehydro-3-deoxy-D-gluconate + H2O (R05606, EC 4.2.1.8). Catalysed by mannonate dehydratase: TM1040_3873.
Step 4: 2-Dehydro-3-deoxy-D-gluconate <=> 2-Dehydro-3-deoxy-6-phospho-D-gluconate. ATP + 2-Dehydro-3-deoxy-D-gluconate <=> ADP + 2-Dehydro-3-deoxy-6-phospho-D-gluconate (R01541, EC 2.7.1.45). Catalysed by 2-dehydro-3-deoxygluconokinase: TM1040_2753, TM1040_3864.
Step 5: 2-Dehydro-3-deoxy-6-phospho-D-gluconate <=> Pyruvate + D-Glyceraldehyde 3-phosphate. 2-Dehydro-3-deoxy-6-phospho-D-gluconate <=> D-Glyceraldehyde 3-phosphate + Pyruvate (R05605, EC 4.1.2.14). Catalysed by 2-dehydro-3-deoxyphosphogluconate aldolase / (4S)-4-hydroxy-2-oxoglutarate aldolase: TM1040_0375.

[Further reactions]
* UDP-glucose <=> UDP-glucuronate. UDP-glucose + H2O + 2 NAD+ <=> UDP-glucuronate + 2 NADH + 2 H+ (R00286, EC 1.1.1.22). Catalysed by UDPglucose 6-dehydrogenase: TM1040_3775.
* beta-D-Glucuronoside => D-Glucuronate. H2O + beta-D-Glucuronoside <=> D-Glucuronate + Alcohol (R01478, EC 3.2.1.31). Catalysed by beta-glucuronidase: TM1040_3871.
* D-Xylulose <=> D-Xylulose 5-phosphate. ATP + D-Xylulose <=> ADP + D-Xylulose 5-phosphate (R01639, EC 2.7.1.17). Catalysed by xylulokinase: TM1040_0028.
* D-Glucose 1-phosphate => UDP-glucose. UTP + D-Glucose 1-phosphate <=> Diphosphate + UDP-glucose (R00289, EC 2.7.7.9). Catalysed by UTP--glucose-1-phosphate uridylyltransferase: TM1040_0015.
* D-Galacturonate <=> D-Tagaturonate (R01983, EC 5.3.1.12). Catalysed by glucuronate isomerase: TM1040_3865.
* 3-Dehydro-L-gulonate => 3-Dehydro-L-gulonate 6-phosphate. 3-Dehydro-L-gulonate + ATP <=> 3-Dehydro-L-gulonate 6-phosphate + ADP (R07127, EC 2.7.1.53). Catalysed by L-xylulokinase: TM1040_1194.
* L-Xylulose <=> L-Xylulose 5-phosphate. ATP + L-Xylulose <=> ADP + L-Xylulose 5-phosphate (R01901, EC 2.7.1.53). Catalysed by L-xylulokinase: TM1040_1194.
* 2,5-Dioxopentanoate => 2-Oxoglutarate. 2,5-Dioxopentanoate + NADP+ + H2O <=> 2-Oxoglutarate + NADPH + H+ (R00264, EC 1.2.1.26). Catalysed by 2,5-dioxopentanoate dehydrogenase: TM1040_3325.
* 2,5-Dioxopentanoate => 2-Oxoglutarate. 2,5-Dioxopentanoate + NAD+ + H2O <=> 2-Oxoglutarate + NADH + H+ (R11768, EC 1.2.1.-). Catalysed by alpha-ketoglutaric semialdehyde dehydrogenase: TM1040_3381.
* D-Xylose <=> D-Xylulose (R01432, EC 5.3.1.5). Catalysed by xylose isomerase: TM1040_0029.
* D-Xylulose <=> D-Lyxose (R01898, EC 5.3.1.15). Catalysed by D-lyxose ketol-isomerase: TM1040_0372.
* D-Ribulose 5-phosphate <=> D-Xylulose 5-phosphate (R01529, EC 5.1.3.1). Catalysed by ribulose-phosphate 3-epimerase: TM1040_3710.

[Compounds on the reference map, across all species]
Pyruvate; 2-Oxoglutarate; UDP-glucose; D-Glucose 1-phosphate; Glycerone phosphate; Glycerol; UDP-glucuronate; D-Xylose; D-Glucuronate; D-Ribulose 5-phosphate; 2-Dehydro-3-deoxy-D-gluconate; D-Arabinose; D-Xylulose 5-phosphate; L-Arabinose; Glycolaldehyde; D-Ribulose; D-Xylulose; L-Xylulose; D-Galacturonate; Xylitol; 2,5-Dioxopentanoate; Pectate; Ribitol; D-Lyxose; D-Xylonate; L-Ribulose; D-Mannonate; L-Arabitol; D-Tagaturonate; 3-Dehydro-L-gulonate; Pectin; CDP-ribitol; L-Gulonate; D-Altronate; D-Fructuronate; D-Ribitol 5-phosphate; L-Ribulose 5-phosphate; L-Lyxose; D-Arabitol; D-Xylonolactone; Digalacturonate; L-Glyceraldehyde; D-Xylono-1,4-lactone; beta-D-Glucuronoside; L-Xylulose 5-phosphate; 2-Dehydro-3-deoxy-D-xylonate; 5-Dehydro-4-deoxy-D-glucuronate; (4S)-4,6-Dihydroxy-2,5-dioxohexanoate; (4R,5S)-4,5,6-Trihydroxy-2,3-dioxohexanoate; D-Glucuronate 1-phosphate; L-Xylonate; L-Lyxonate; 4-(4-Deoxy-alpha-D-gluc-4-enuronosyl)-D-galacturonate; L-Xylulose 1-phosphate; 3-Dehydro-L-gulonate 6-phosphate; L-Galactonate; 2-Dehydro-3-deoxy-L-galactonate; D-Ribulose 1-phosphate; 4-Deoxy-L-threo-hex-4-enopyranuronate

[Modules complete in this genome]
* Glucuronate degradation, glucuronate => pyruvate + glyceraldehyde-3P (M00061)

[Related pathways]
* Glycolysis / Gluconeogenesis; Citrate cycle (TCA cycle); Pentose phosphate pathway; Galactose metabolism; Ascorbate and aldarate metabolism; Amino sugar and nucleotide sugar metabolism; Glycerolipid metabolism; Inositol phosphate metabolism; Riboflavin metabolism
